Cardiolipin Biosynthesis CL(15:0/i-18:0/i-19:0/23:0) (SMP0205402)

Organism: Homo sapiens
Category: Metabolic

Summary
Cardiolipin (CL) is an important component of the inner mitochondrial membrane where it constitutes about 20% of the total lipid composition. It is essential for the optimal function of numerous enzymes that are involved in mitochondrial energy metabolism (Wikipedia). Cardiolipin biosynthesis occurs mainly in the mitochondria, but there also exists an alternative synthesis route for CDP-diacylglycerol that takes place in the endoplasmic reticulum. This second route may supplement this pathway. All membrane-localized enzymes are coloured dark green in the image. First, dihydroxyacetone phosphate (or glycerone phosphate) from glycolysis is used by the cytosolic enzyme glycerol-3-phosphate dehydrogenase [NAD(+)] to synthesize sn-glycerol 3-phosphate. Second, the mitochondrial outer membrane enzyme glycerol-3-phosphate acyltransferase esterifies an acyl-group to the sn-1 position of sn-glycerol 3-phosphate to form 1-acyl-sn-glycerol 3-phosphate (lysophosphatidic acid or LPA). Third, the enzyme 1-acyl-sn-glycerol-3-phosphate acyltransferase converts LPA into phosphatidic acid (PA or 1,2-diacyl-sn-glycerol 3-phosphate) by esterifying an acyl-group to the sn-2 position of the glycerol backbone. PA is then transferred to the inner mitochondrial membrane to continue cardiolipin synthesis. Fourth, magnesium-dependent phosphatidate cytidylyltransferase catalyzes the conversion of PA into CDP-diacylglycerol. Fifth, CDP-diacylglycerol--glycerol-3-phosphate 3-phosphatidyltransferase synthesizes phosphatidylglycerophosphate (PGP). Sixth, phosphatidylglycerophosphatase and protein-tyrosine phosphatase dephosphorylates PGP to form phosphatidylglycerol (PG). Last, cardiolipin synthase catalyzes the synthesis of cardiolipin by transferring a phosphatidyl group from a second CDP-diacylglycerol to PG. It requires a divalent metal cation cofactor.

References
PMID 16678169, PMID 21173190, PMID 22409430, PMID 18238778, PMID 16460752, PMID 24549054, PMID 7772607, PMID 14702039, PMID 17974005